# Histidine metabolism - Novosphingobium sp. ES2-1
KEGG pathway novo00340
Organism: Novosphingobium sp. ES2-1 (Prokaryotes > Bacteria > Alphaproteobacteria > Novosphingobium)
Projected from a reference pathway through KEGG orthologs, so not all of it need apply to this organism.
Only part of this genome's gene assignments is listed here.
Class: Metabolism > Amino acid metabolism

Histidine biosynthesis, PRPP => histidine (module M00026, complete in this genome)
1. 5-Phospho-alpha-D-ribose 1-diphosphate <=> 1-(5-Phospho-D-ribosyl)-ATP. 1-(5-Phospho-D-ribosyl)-ATP + Diphosphate <=> ATP + 5-Phospho-alpha-D-ribose 1-diphosphate (R01071, EC 2.4.2.17). Catalysed by ATP phosphoribosyltransferase: IM701_13345; ATP phosphoribosyltransferase regulatory subunit: IM701_01385.
2. 1-(5-Phospho-D-ribosyl)-ATP => Phosphoribosyl-AMP. 1-(5-Phospho-D-ribosyl)-ATP + H2O <=> Phosphoribosyl-AMP + Diphosphate (R04035, EC 3.6.1.31). Catalysed by phosphoribosyl-ATP pyrophosphohydrolase: IM701_03725.
3. Phosphoribosyl-AMP => 5-(5-Phospho-D-ribosylaminoformimino)-1-(5-phosphoribosyl)-imidazole-4-carboxamide. Phosphoribosyl-AMP + H2O <=> 5-(5-Phospho-D-ribosylaminoformimino)-1-(5-phosphoribosyl)-imidazole-4-carboxamide (R04037, EC 3.5.4.19). Catalysed by phosphoribosyl-AMP cyclohydrolase: hisI (IM701_06530).
4. 5-(5-Phospho-D-ribosylaminoformimino)-1-(5-phosphoribosyl)-imidazole-4-carboxamide <=> N-(5'-Phospho-D-1'-ribulosylformimino)-5-amino-1-(5''-phospho-D-ribosyl)-4-imidazolecarboxamide (R04640, EC 5.3.1.16). Catalysed by phosphoribosylformimino-5-aminoimidazole carboxamide ribotide isomerase: hisA (IM701_03710).
5. N-(5'-Phospho-D-1'-ribulosylformimino)-5-amino-1-(5''-phospho-D-ribosyl)-4-imidazolecarboxamide => D-erythro-1-(Imidazol-4-yl)glycerol 3-phosphate. N-(5'-Phospho-D-1'-ribulosylformimino)-5-amino-1-(5''-phospho-D-ribosyl)-4-imidazolecarboxamide + L-Glutamine <=> D-erythro-1-(Imidazol-4-yl)glycerol 3-phosphate + 1-(5'-Phosphoribosyl)-5-amino-4-imidazolecarboxamide + L-Glutamate (R04558, EC 4.3.2.10). Catalysed by imidazole glycerol-phosphate synthase subunit HisF: hisF (IM701_03715); imidazole glycerol-phosphate synthase subunit HisH: hisH (IM701_03700).
6. D-erythro-1-(Imidazol-4-yl)glycerol 3-phosphate => 3-(Imidazol-4-yl)-2-oxopropyl phosphate. D-erythro-1-(Imidazol-4-yl)glycerol 3-phosphate <=> 3-(Imidazol-4-yl)-2-oxopropyl phosphate + H2O (R03457, EC 4.2.1.19). Catalysed by imidazoleglycerol-phosphate dehydratase: hisB (IM701_03695).
7. 3-(Imidazol-4-yl)-2-oxopropyl phosphate <=> L-Histidinol phosphate. L-Histidinol phosphate + 2-Oxoglutarate <=> 3-(Imidazol-4-yl)-2-oxopropyl phosphate + L-Glutamate (R03243, EC 2.6.1.9). Catalysed by histidinol-phosphate aminotransferase: IM701_13700.
8. L-Histidinol phosphate => L-Histidinol. L-Histidinol phosphate + H2O <=> L-Histidinol + Orthophosphate (R03013, EC 3.1.3.15). Catalysed by histidinol-phosphatase: IM701_03540.
9. L-Histidinol => L-Histidinal. L-Histidinol + NAD+ <=> L-Histidinal + NADH + H+ (R03012, EC 1.1.1.23). Catalysed by histidinol dehydrogenase: hisD (IM701_13350).
10. L-Histidinal => L-Histidine. L-Histidinal + H2O + NAD+ <=> L-Histidine + NADH + H+ (R01163, EC 1.1.1.23). Catalysed by histidinol dehydrogenase: hisD.

Further reactions
* L-Glutamate + L-Cysteine => gamma-L-Glutamyl-L-cysteine. ATP + L-Glutamate + L-Cysteine <=> ADP + Orthophosphate + gamma-L-Glutamyl-L-cysteine (R00894, EC 6.3.2.2). Catalysed by glutamate---cysteine ligase: IM701_03420.
* Imidazole-4-acetaldehyde => Imidazole-4-acetate. Imidazole-4-acetaldehyde + NAD+ + H2O <=> Imidazole-4-acetate + NADH + H+ (R04065, EC 1.2.1.3). Catalysed by aldehyde dehydrogenase (NAD+): IM701_05120, IM701_11195, IM701_16415.

Modules complete in this genome
* Histidine biosynthesis, PRPP => histidine (M00026)
